One subsystem of Path2Models BMID000000140349, a genome-scale metabolic model of Neisseria meningitidis (strain alpha14): 3 reactions and 8 genes.
The model assigns no subsystems; reactions are grouped by the KEGG pathway of their KEGG reaction, so a group may be only a fragment of its pathway. Arrows are two-way because the pipeline did not curate directions.

1. Palmitate:CoA ligase (AMP-forming), EC 6.2.1.12, 6.2.1.3
   diphosphate(3-) + AMP + palmitoyl-CoA <=> palmitate + CoA + ATP  (intracellular)
   Genes: NMO_1117 or NMO_1365

2. primary_alcohol:NAD+ oxidoreductase, EC 1.1.1.1, 1.1.1.71
   H(+) + NADH(2-) + aldehyde <=> NAD(+) + a primary alcohol  (intracellular)
   Genes: NMO_0428 or NMO_1145 or MetaCyc_GJMX_488_MONOMER or MetaCyc_GJMX_430_MONOMER or MetaCyc_GJMX_1139_MONOMER

3. Aldehyde:NAD+ oxidoreductase, EC 1.2.1.3, 1.2.1.5
   H2O + aldehyde + NAD(+) <=> 2 H(+) + NADH(2-) + fatty acid anion  (intracellular)
   Genes: MetaCyc_GJMX_1182_MONOMER

Subsystem: Fatty acid degradation